A KEGG organism pathway
Organism: Burkholderia pseudomallei MSHR146 (Prokaryotes > Bacteria > Betaproteobacteria > Burkholderia)
Derived from the reference map by orthology, which does not show that the pathway is active here.

Reaction sequence 1:
1) Pyruvate => (S)-2-Acetolactate. (S)-2-Acetolactate + CO2 <=> 2 Pyruvate (R00226, EC 2.2.1.6). Catalysed by acetolactate synthase I/II/III large subunit: ilvB (BBN_2388), BBN_3812, BBN_4361, BBN_5343, BBN_57; acetolactate synthase I/III small subunit: ilvN (BBN_2387).
2) (S)-2-Acetolactate <=> 3-Hydroxy-3-methyl-2-oxobutanoic acid (R05071, EC 1.1.1.86). Catalysed by ketol-acid reductoisomerase: ilvC (BBN_2386), BBN_3700.
3) 3-Hydroxy-3-methyl-2-oxobutanoic acid => (R)-2,3-Dihydroxy-3-methylbutanoate. (R)-2,3-Dihydroxy-3-methylbutanoate + NADP+ <=> 3-Hydroxy-3-methyl-2-oxobutanoic acid + NADPH + H+ (R04440, EC 1.1.1.86). Catalysed by ketol-acid reductoisomerase: ilvC, BBN_3700.
  Alternative to steps 2-3: (S)-2-Acetolactate => (R)-2,3-Dihydroxy-3-methylbutanoate. (R)-2,3-Dihydroxy-3-methylbutanoate + NADP+ <=> (S)-2-Acetolactate + NADPH + H+ (R04439, EC 1.1.1.86). Catalysed by ketol-acid reductoisomerase: ilvC, BBN_3700.
4) (R)-2,3-Dihydroxy-3-methylbutanoate => 3-Methyl-2-oxobutanoic acid. (R)-2,3-Dihydroxy-3-methylbutanoate <=> 3-Methyl-2-oxobutanoic acid + H2O (R04441, EC 4.2.1.9). Catalysed by dihydroxy-acid dehydratase: ilvD (BBN_2601).
5) 3-Methyl-2-oxobutanoic acid <=> L-Valine. L-Valine + 2-Oxoglutarate <=> 3-Methyl-2-oxobutanoic acid + L-Glutamate (R01214, EC 2.6.1.42). Catalysed by branched-chain amino acid aminotransferase: ilvE (BBN_2779), ilvE (BBN_5273).
6) New starting compound: 2-Oxobutanoate => (S)-2-Aceto-2-hydroxybutanoate. Pyruvate + 2-Oxobutanoate <=> (S)-2-Aceto-2-hydroxybutanoate + CO2 (R08648, EC 2.2.1.6). Catalysed by acetolactate synthase I/II/III large subunit: ilvB, BBN_3812, BBN_4361, BBN_5343, BBN_57; acetolactate synthase I/III small subunit: ilvN.
7) (S)-2-Aceto-2-hydroxybutanoate <=> (R)-3-Hydroxy-3-methyl-2-oxopentanoate (R05069, EC 1.1.1.86). Catalysed by ketol-acid reductoisomerase: ilvC, BBN_3700.
8) (R)-3-Hydroxy-3-methyl-2-oxopentanoate => (R)-2,3-Dihydroxy-3-methylpentanoate. (R)-2,3-Dihydroxy-3-methylpentanoate + NADP+ <=> (R)-3-Hydroxy-3-methyl-2-oxopentanoate + NADPH + H+ (R05068, EC 1.1.1.86). Catalysed by ketol-acid reductoisomerase: ilvC, BBN_3700.
9) (R)-2,3-Dihydroxy-3-methylpentanoate => (S)-3-Methyl-2-oxopentanoic acid. (R)-2,3-Dihydroxy-3-methylpentanoate <=> (S)-3-Methyl-2-oxopentanoic acid + H2O (R05070, EC 4.2.1.9). Catalysed by dihydroxy-acid dehydratase: ilvD.
10) (S)-3-Methyl-2-oxopentanoic acid <=> L-Isoleucine. L-Isoleucine + 2-Oxoglutarate <=> (S)-3-Methyl-2-oxopentanoic acid + L-Glutamate (R02199, EC 2.6.1.42). Catalysed by branched-chain amino acid aminotransferase: ilvE.

Reaction sequence 2:
1) Oxaloacetate + Acetyl-CoA => Citrate. Citrate + CoA <=> Acetyl-CoA + H2O + Oxaloacetate (R00351, EC 2.3.3.1, 2.3.3.5). Catalysed by citrate synthase: BBN_2682, gltA (BBN_5170); 2-methylcitrate synthase: BBN_3589.
2) Citrate => Isocitrate. Citrate <=> cis-Aconitate + H2O (R01325, EC 4.2.1.3). Catalysed by aconitate hydratase: acnA (BBN_5181). Then: Isocitrate <=> cis-Aconitate + H2O (R01900, EC 4.2.1.3). Catalysed by aconitate hydratase: acnA. Alternatively: Citrate <=> Isocitrate (R01324, EC 4.2.1.3). Catalysed by aconitate hydratase: acnA.
3) Isocitrate => 2-Oxoglutarate. Isocitrate + NADP+ <=> Oxalosuccinate + NADPH + H+ (R01899, EC 1.1.1.42). Catalysed by isocitrate dehydrogenase: icd (BBN_2674). Then: Oxalosuccinate <=> 2-Oxoglutarate + CO2 (R00268, EC 1.1.1.42). Catalysed by isocitrate dehydrogenase: icd. Alternatively: Isocitrate + NADP+ <=> 2-Oxoglutarate + CO2 + NADPH + H+ (R00267, EC 1.1.1.42). Catalysed by isocitrate dehydrogenase: icd.

Reaction sequence 3:
1) L-Glutamate => N-Acetyl-L-glutamate. Acetyl-CoA + L-Glutamate <=> CoA + N-Acetyl-L-glutamate (R00259, EC 2.3.1.1). Catalysed by glutamate N-acetyltransferase / amino-acid N-acetyltransferase: argJ (BBN_415); amino-acid N-acetyltransferase: argA (BBN_1114).
2) N-Acetyl-L-glutamate => N-Acetyl-L-glutamate 5-phosphate. ATP + N-Acetyl-L-glutamate <=> ADP + N-Acetyl-L-glutamate 5-phosphate (R02649, EC 2.7.2.8). Catalysed by acetylglutamate kinase: argB (BBN_3354).
3) N-Acetyl-L-glutamate 5-phosphate => N-Acetyl-L-glutamate 5-semialdehyde. N-Acetyl-L-glutamate 5-semialdehyde + Orthophosphate + NADP+ <=> N-Acetyl-L-glutamate 5-phosphate + NADPH + H+ (R03443, EC 1.2.1.38). Catalysed by N-acetyl-gamma-glutamyl-phosphate reductase: argC (BBN_163).
4) N-Acetyl-L-glutamate 5-semialdehyde => N-Acetylornithine. N-Acetylornithine + 2-Oxoglutarate <=> N-Acetyl-L-glutamate 5-semialdehyde + L-Glutamate (R02283, EC 2.6.1.11). Catalysed by acetylornithine/N-succinyldiaminopimelate aminotransferase: argD (BBN_2642).
5) N-Acetylornithine => L-Ornithine. N-Acetylornithine + H2O <=> Acetate + L-Ornithine (R00669, EC 3.5.1.16). Catalysed by acetylornithine deacetylase: argE (BBN_1363). Alternatively: N-Acetylornithine + L-Glutamate <=> L-Ornithine + N-Acetyl-L-glutamate (R02282, EC 2.3.1.35). Catalysed by glutamate N-acetyltransferase / amino-acid N-acetyltransferase: argJ.

Reaction sequence 4:
1) 3-Methyl-2-oxobutanoic acid + Acetyl-CoA => alpha-Isopropylmalate. alpha-Isopropylmalate + CoA <=> Acetyl-CoA + 3-Methyl-2-oxobutanoic acid + H2O (R01213, EC 2.3.3.13). Catalysed by 2-isopropylmalate synthase: leuA (BBN_2383), leuA (BBN_3021).
2) alpha-Isopropylmalate => (2R,3S)-3-Isopropylmalate. alpha-Isopropylmalate <=> 2-Isopropylmaleate + H2O (R03968, EC 4.2.1.33). Catalysed by 3-isopropylmalate/(R)-2-methylmalate dehydratase large subunit: leuC (BBN_5161); 3-isopropylmalate/(R)-2-methylmalate dehydratase small subunit: leuD (BBN_5159). Then: (2R,3S)-3-Isopropylmalate <=> 2-Isopropylmaleate + H2O (R04001, EC 4.2.1.33). Catalysed by 3-isopropylmalate/(R)-2-methylmalate dehydratase large subunit: leuC; 3-isopropylmalate/(R)-2-methylmalate dehydratase small subunit: leuD.
3) (2R,3S)-3-Isopropylmalate => 4-Methyl-2-oxopentanoate. (2R,3S)-3-Isopropylmalate + NAD+ <=> (2S)-2-Isopropyl-3-oxosuccinate + NADH + H+ (R04426, EC 1.1.1.85). Catalysed by 3-isopropylmalate dehydrogenase: leuB (BBN_5158). Then: 4-Methyl-2-oxopentanoate + CO2 <=> (2S)-2-Isopropyl-3-oxosuccinate (R01652). Non-enzymatic.

Reaction sequence 5 (genes listed for only part of it):
1) L-Aspartate => 4-Phospho-L-aspartate. ATP + L-Aspartate <=> ADP + 4-Phospho-L-aspartate (R00480, EC 2.7.2.4). Catalysed by aspartate kinase: BBN_1219.
2) 4-Phospho-L-aspartate => L-Aspartate 4-semialdehyde. L-Aspartate 4-semialdehyde + Orthophosphate + NADP+ <=> 4-Phospho-L-aspartate + NADPH + H+ (R02291, EC 1.2.1.11). Catalysed by aspartate-semialdehyde dehydrogenase: asd (BBN_5156).
3) L-Aspartate 4-semialdehyde => L-2,4-Diaminobutanoate. L-Glutamate + L-Aspartate 4-semialdehyde <=> 2-Oxoglutarate + L-2,4-Diaminobutanoate (R06977, EC 2.6.1.76). Catalysed by diaminobutyrate-2-oxoglutarate transaminase: BBN_3054, BBN_5087.
4) L-2,4-Diaminobutanoate => N(gamma)-Acetyldiaminobutyrate. Reaction R06978. No gene is listed for this step.
5) N(gamma)-Acetyldiaminobutyrate => Ectoine. Reaction R06979. No gene is listed for this step.

Reaction sequence 6 (genes listed for only part of it):
1) Pyruvate => (R)-2-Methylmalate. Reaction R07399. No gene is listed for this step.
2) (R)-2-Methylmalate => 2-Methylmaleate. (R)-2-Methylmalate <=> 2-Methylmaleate + H2O (R03896, EC 4.2.1.35). Catalysed by 3-isopropylmalate/(R)-2-methylmalate dehydratase large subunit: leuC; 3-isopropylmalate/(R)-2-methylmalate dehydratase small subunit: leuD.
3) 2-Methylmaleate => D-erythro-3-Methylmalate. 2-Methylmaleate + H2O <=> D-erythro-3-Methylmalate (R03898, EC 4.2.1.35). Catalysed by 3-isopropylmalate/(R)-2-methylmalate dehydratase large subunit: leuC; 3-isopropylmalate/(R)-2-methylmalate dehydratase small subunit: leuD.
4) D-erythro-3-Methylmalate => 2-Oxobutanoate. 2-Oxobutanoate + CO2 + NADH + H+ <=> D-erythro-3-Methylmalate + NAD+ (R00994, EC 1.1.1.85). Catalysed by 3-isopropylmalate dehydrogenase: leuB.

Further reactions:
  2-Oxoglutarate <=> L-Glutamate. L-Alanine + 2-Oxoglutarate <=> Pyruvate + L-Glutamate (R00258, EC 2.6.1.2). Catalysed by alanine-synthesizing transaminase: BBN_1471.
  2-Oxoglutarate => Succinyl-CoA. 2-Oxoglutarate + CoA + NAD+ <=> Succinyl-CoA + CO2 + NADH + H+ (R08549, EC 1.2.1.105). Catalysed by 2-oxoglutarate dehydrogenase E1 component: sucA (BBN_1904); dihydrolipoyl dehydrogenase: lpdA (BBN_1141), lpdA (BBN_1902), lpdA (BBN_5766); 2-oxoglutarate dehydrogenase E2 component (dihydrolipoamide succinyltransferase): sucB (BBN_1903).
  2-Oxoadipate => Glutaryl-CoA. 2-Oxoadipate + CoA + NAD+ <=> Glutaryl-CoA + CO2 + NADH + H+ (R01933, EC 1.2.1.-). Catalysed by dihydrolipoyl dehydrogenase: lpdA; 2-oxoglutarate dehydrogenase E2 component (dihydrolipoamide succinyltransferase): sucB.
  2-Oxoadipate <=> L-2-Aminoadipate. L-2-Aminoadipate + 2-Oxoglutarate <=> 2-Oxoadipate + L-Glutamate (R01939, EC 2.6.1.39). Catalysed by 2-aminoadipate transaminase: BBN_2486, BBN_4912.
  Pyruvate => Acetyl-CoA. Pyruvate + CoA + NAD+ <=> Acetyl-CoA + CO2 + NADH + H+ (R00209, EC 1.2.1.104). Catalysed by pyruvate dehydrogenase E1 component: aceE (BBN_1139), aceE (BBN_5166); dihydrolipoyl dehydrogenase: lpdA; pyruvate dehydrogenase E2 component (dihydrolipoyllysine-residue acetyltransferase): aceF (BBN_1140).
  3-Methyl-2-oxobutanoic acid => 2-Methylpropanoyl-CoA. 3-Methyl-2-oxobutanoic acid + CoA + NAD+ <=> 2-Methylpropanoyl-CoA + CO2 + NADH + H+ (R01210, EC 1.2.1.25). Catalysed by 2-oxoisovalerate dehydrogenase E1 component subunit alpha: bkdA1 (BBN_5769); 2-oxoisovalerate dehydrogenase E1 component subunit beta: bkdA2 (BBN_5768); dihydrolipoyl dehydrogenase: lpdA; 2-oxoisovalerate dehydrogenase E2 component (dihydrolipoyl transacylase): bkdB (BBN_5767).
  2-Oxobutanoate <=> (S)-2-Aminobutanoate. (S)-2-Aminobutanoate + 2-Oxoglutarate <=> 2-Oxobutanoate + L-Glutamate (R10991, EC 2.6.1.42). Catalysed by branched-chain amino acid aminotransferase: ilvE.
  (S)-3-Methyl-2-oxopentanoic acid => (S)-2-Methylbutanoyl-CoA. (S)-3-Methyl-2-oxopentanoic acid + CoA + NAD+ <=> (S)-2-Methylbutanoyl-CoA + CO2 + NADH + H+ (R03171, EC 1.2.1.25). Catalysed by 2-oxoisovalerate dehydrogenase E1 component subunit alpha: bkdA1; 2-oxoisovalerate dehydrogenase E1 component subunit beta: bkdA2; dihydrolipoyl dehydrogenase: lpdA; 2-oxoisovalerate dehydrogenase E2 component (dihydrolipoyl transacylase): bkdB.
  alpha-Isopropylmalate => (2R,3S)-3-Isopropylmalate. (2R,3S)-3-Isopropylmalate <=> alpha-Isopropylmalate (R10170, EC 4.2.1.33). Catalysed by 3-isopropylmalate/(R)-2-methylmalate dehydratase large subunit: leuC; 3-isopropylmalate/(R)-2-methylmalate dehydratase small subunit: leuD.
  (2R,3S)-3-Isopropylmalate => 4-Methyl-2-oxopentanoate. (2R,3S)-3-Isopropylmalate + NAD+ <=> 4-Methyl-2-oxopentanoate + CO2 + NADH + H+ (R10052, EC 1.1.1.85). Catalysed by 3-isopropylmalate dehydrogenase: leuB.
  4-Methyl-2-oxopentanoate <=> L-Leucine. L-Leucine + 2-Oxoglutarate <=> 4-Methyl-2-oxopentanoate + L-Glutamate (R01090, EC 2.6.1.42). Catalysed by branched-chain amino acid aminotransferase: ilvE.
  4-Methyl-2-oxopentanoate => 3-Methylbutanoyl-CoA. 4-Methyl-2-oxopentanoate + CoA + NAD+ <=> 3-Methylbutanoyl-CoA + CO2 + NADH + H+ (R01651, EC 1.2.1.25). Catalysed by 2-oxoisovalerate dehydrogenase E1 component subunit alpha: bkdA1; 2-oxoisovalerate dehydrogenase E1 component subunit beta: bkdA2; dihydrolipoyl dehydrogenase: lpdA; 2-oxoisovalerate dehydrogenase E2 component (dihydrolipoyl transacylase): bkdB.
  L-Alanine <=> Pyruvate. L-Alanine + Glyoxylate <=> Pyruvate + Glycine (R00369, EC 2.6.1.-). Catalysed by 2-aminoadipate transaminase: BBN_2486, BBN_4912.
  2-(2'-Methylthio)ethylmalic acid <=> 3-(2'-Methylthio)ethylmalic acid (R08620, EC 4.2.1.170). Catalysed by 3-isopropylmalate/(R)-2-methylmalate dehydratase large subunit: leuC.
  Links 2-Oxo-5-methylthiopentanoic acid and Homomethionine. 2-Oxo-5-methylthiopentanoic acid + L-Amino acid <=> Homomethionine + 2-Oxo acid (R08622, EC 2.6.1.-). Catalysed by branched-chain amino acid aminotransferase: ilvE.
  2-(3'-Methylthio)propylmalic acid <=> 3-(3'-Methylthio)propylmalic acid (R08624, EC 4.2.1.170). Catalysed by 3-isopropylmalate/(R)-2-methylmalate dehydratase large subunit: leuC.
  Links 2-Oxo-6-methylthiohexanoic acid and Dihomomethionine. 2-Oxo-6-methylthiohexanoic acid + L-Amino acid <=> Dihomomethionine + 2-Oxo acid (R08626, EC 2.6.1.-). Catalysed by branched-chain amino acid aminotransferase: ilvE.
  2-(4'-Methylthio)butylmalic acid <=> 3-(4'-Methylthio)butylmalic acid (R08628, EC 4.2.1.170). Catalysed by 3-isopropylmalate/(R)-2-methylmalate dehydratase large subunit: leuC.
  2-(5'-Methylthio)pentylmalic acid <=> 3-(5'-Methylthio)pentylmalic acid (R08634, EC 4.2.1.170). Catalysed by 3-isopropylmalate/(R)-2-methylmalate dehydratase large subunit: leuC.
  2-(6'-Methylthio)hexylmalic acid <=> 3-(6'-Methylthio)hexylmalic acid (R08641, EC 4.2.1.170). Catalysed by 3-isopropylmalate/(R)-2-methylmalate dehydratase large subunit: leuC.
  2-(7'-Methylthio)heptylmalic acid <=> 3-(7'-Methylthio)heptylmalic acid (R08645, EC 4.2.1.170). Catalysed by 3-isopropylmalate/(R)-2-methylmalate dehydratase large subunit: leuC.

The pathway described above: 2-Oxocarboxylic acid metabolism - Burkholderia pseudomallei MSHR146
KEGG pathway bpsu01210
Class: Pathway map

Modules complete in this genome:
  Valine/isoleucine biosynthesis, pyruvate => valine / 2-oxobutanoate => isoleucine (M00019)
  Ornithine biosynthesis, glutamate => ornithine (M00028)
  Citrate cycle, first carbon oxidation, oxaloacetate => 2-oxoglutarate (M00010)
  Citrate cycle, second carbon oxidation, 2-oxoglutarate => oxaloacetate (M00011)
  Leucine biosynthesis, 2-oxoisovalerate => 2-oxoisocaproate (M00432)
  Pyruvate oxidation, pyruvate => acetyl-CoA (M00307)
